One subsystem of Lactobacillus backii strain TMW 1.1991 (Tjmoutinho/Lactobacillus), a genome-scale metabolic model of Loigolactobacillus backii: 9 reactions and 9 genes.
The model file names no subsystems; reactions are grouped by the subsystem or pathway that their identifiers have in BiGG, VMH, KEGG or MetaCyc, so a group may be only a fragment of its pathway.

1. ATP:(R)-mevalonate 5-phosphotransferase, EC 2.7.1.36
   ATP + Mevalonic acid ⇌ ADP + H+ + 5-phosphomevalonate  (cytosol)
   Genes: 375175_._21_._peg_._869

2. ATP:(R)-5-phosphomevalonate phosphotransferase, EC 2.7.4.2
   ATP + H+ + 5-phosphomevalonate ⇌ ADP + 5-diphosphomevalonate  (cytosol)
   Genes: 375175_._21_._peg_._871

3. ATP:(R)-5-diphosphomevalonate carboxy-lyase (adding ATP; isopentenyl-diphosphate-forming), EC 4.1.1.33
   ATP + 5-diphosphomevalonate → ADP + Phosphate + CO2 + Isopentenyldiphosphate  (cytosol)
   Genes: 375175_._21_._peg_._870

4. trans,trans-Farnesyl-diphosphate:isopentenyl-diphosphate farnesyltranstransferase, EC 2.5.1.29
   Isopentenyldiphosphate + Farnesyldiphosphate → PPi + H+ + Geranylgeranyl diphosphate  (cytosol)
   Genes: 375175_._21_._peg_._340 or 375175_._21_._peg_._341

5. Isopentenyl-diphosphate delta3-delta2-isomerase, EC 5.3.3.2
   Isopentenyldiphosphate ⇌ DMAPP  (cytosol)
   Genes: 375175_._21_._peg_._872

6. Dimethylallyl-diphosphate:isopentenyl-diphosphate, EC 2.5.1.1
   Isopentenyldiphosphate + DMAPP → PPi + H+ + Geranyldiphosphate  (cytosol)
   Genes: 375175_._21_._peg_._665

7. Geranyl-diphosphate:isopentenyl-diphosphate geranyltrans-transferase, EC 2.5.1.10
   Isopentenyldiphosphate + Geranyldiphosphate → PPi + H+ + Farnesyldiphosphate  (cytosol)
   Genes: 375175_._21_._peg_._665 or 375175_._21_._peg_._665

8. Undecaprenyl diphosphate synthase, EC 2.5.1.31
   8 Isopentenyldiphosphate + Farnesyldiphosphate ⇌ 8 PPi + 8 H+ + Bactoprenyl diphosphate  (cytosol)
   Genes: 375175_._21_._peg_._1012

9. (R)-Mevalonate:NAD+ oxidoreductase (CoA-acetylating), EC 1.1.1.88
   2 NAD + CoA + Mevalonic acid ⇌ 2 NADH + 2 H+ + HMG-CoA  (cytosol)
   Genes: 375175_._21_._peg_._8

Genes: 375175_._21_._peg_._340, 375175_._21_._peg_._341, 375175_._21_._peg_._872, 375175_._21_._peg_._870, 375175_._21_._peg_._869, 375175_._21_._peg_._8, 375175_._21_._peg_._665, 375175_._21_._peg_._871, 375175_._21_._peg_._1012

Subsystem: Terpenoid backbone biosynthesis